One subsystem of Ruminiclostridium_9 (cgj-tang/MAMBO_MCMC_run), a genome-scale metabolic model of Acetivibrio thermocellus DSM 2360: 7 reactions and 5 genes.
The model file names no subsystems; reactions are grouped by the subsystem or pathway that their identifiers have in BiGG, VMH, KEGG or MetaCyc, so a group may be only a fragment of its pathway.

- Aminoethanol -> NH3 + Acetaldehyde in the cytosol_0. ethanolamine ammonia lyase acetaldehyde forming (EC 4.3.1.7), encoded by fig|572545.3.peg.721.
- NADP + Glycerol-3-phosphate <-> NADPH + H+ + Glycerone-phosphate in the cytosol_0. sn-Glycerol-3-phosphate:NADP+ 2-oxidoreductase (EC 1.1.1.94), encoded by (fig|572545.3.peg.320) or (fig|572545.3.peg.320).
- NAD + Glycerol-3-phosphate <-> NADH + H+ + Glycerone-phosphate in the cytosol_0. sn-Glycerol-3-phosphate:NAD+ 2-oxidoreductase (EC 1.1.1.8, 1.1.1.94), encoded by (fig|572545.3.peg.320) or (fig|572545.3.peg.320).
- Glycerone-phosphate + Acyl-CoA <-> CoA + Acylglycerone phosphate in the cytosol_0. Acyl-CoA:glycerone-phosphate O-acyltransferase (EC 2.3.1.42), encoded by fig|572545.3.peg.2573.
- Sterol + Lecithin <-> 2-Lysolecithin + Steryl ester in the cytosol_0. Phosphatidylcholine:sterol O-acyltransferase (EC 2.3.1.43), encoded by fig|572545.3.peg.2599.
- CTP + Phosphoethanolamine <-> PPi + CDPethanolamine in the cytosol_0. CTP:ethanolamine-phosphate cytidylyltransferase (EC 2.7.7.14), encoded by fig|572545.3.peg.1488.
- CTP + Glycerol-3-phosphate -> PPi + CDPglycerol in the cytosol_0. CTP:sn-glycerol-3-phosphate cytidylyltransferase (EC 2.7.7.39), encoded by unknown gene.

Genes: fig|572545.3.peg.721, fig|572545.3.peg.320, fig|572545.3.peg.2599, fig|572545.3.peg.1488, fig|572545.3.peg.2573

Subsystem: Glycerophospholipid metabolism